Retinol metabolism in Gardnerella vaginalis (strain HMP9231)
Subsystem of Path2Models BMID000000142176, a genome-scale metabolic model of Gardnerella vaginalis (strain HMP9231). It holds 2 reactions and 1 gene.
The model assigns no subsystems; reactions are grouped by the KEGG pathway of their KEGG reaction, so a group may be only a fragment of its pathway. Arrows are two-way because the pipeline did not curate directions.

- H(+) + NADH(2-) + retinal <-> all-trans-retinol + NAD(+) in the intracellular. retinol:NAD+ oxidoreductase (EC 1.1.1.1, 1.1.1.105), encoded by HMPREF9231_0731. KEGG R02124.
- H(+) + retinal + NADPH <-> all-trans-retinol + NADP(+) in the intracellular. retinol: NADP+ oxidoreductase (EC 1.1.1.-, 1.1.1.105, 1.1.1.300), encoded by HMPREF9231_0731. KEGG R08379.